One subsystem of Path2Models BMID000000142034, a genome-scale metabolic model of Pseudomonas putida (strain W619): 16 reactions and 18 genes.
The model assigns no subsystems; reactions are grouped by the KEGG pathway of their KEGG reaction, so a group may be only a fragment of its pathway. Arrows are two-way because the pipeline did not curate directions.

reaction | equation | compartment | EC | gene rule | PMID
Biotinyl-5'-AMP:apo-[carboxylase] ligase (AMP-forming) | H(+) + AMP + Holo-[carboxylase] <-> biotinyl-5'-AMP + Apo-[carboxylase] | intracellular | 6.3.4.10, 6.3.4.11, 6.3.4.15, 6.3.4.9 | PputW619_4766 | -
biotin:CoA ligase (AMP-forming) | H(+) + ATP + biotin <-> diphosphate(3-) + biotinyl-5'-AMP | intracellular | 6.2.1.11, 6.3.4.10, 6.3.4.11, 6.3.4.15, 6.3.4.9 | PputW619_4766 | -
6-Carboxyhyxanoate:CoA ligase (AMP-forming) | diphosphate(3-) + AMP + pimeloyl-CoA(5-) <-> CoA + pimelate(2-) + ATP | intracellular | 6.2.1.14 | MetaCyc_GHHJ_4922_MONOMER | -
7,8-Diaminononanoate:carbon-dioxide cyclo-ligase | 3 H(+) + dethiobiotin(1-) + ADP + phosphate <-> 7,8-diaminononanoate cation + CO(2) + ATP | intracellular | 6.3.3.3 | PputW619_4836 or MetaCyc_GHHJ_4919_MONOMER | -
6-Carboxyhexanoyl-CoA:L-alanine C-carboxyhexanoyltransferase (decarboxylating) | H(+) + L-alanine zwitterion + pimeloyl-CoA(5-) <-> 8-amino-7-oxononanoic acid zwitterion + CoA + CO(2) | intracellular | 2.3.1.47 | PputW619_4839 or MetaCyc_GHHJ_4922_MONOMER | -
S-Adenosyl-L-methionine:8-amino-7-oxononanoate aminotransferase | 8-amino-7-oxononanoic acid zwitterion + S-adenosyl-L-methionine <-> 7,8-diaminononanoate cation + S-adenosyl-4-methylthio-2-oxobutanoate | intracellular | 2.6.1.62 | PputW619_0480 or MetaCyc_GHHJ_481_MONOMER | -
RXN-11484.c | 8-amino-7-oxononanoic acid zwitterion + CO(2) + holo-[acyl-carrier protein] <-> Pimelyl-[acyl-carrier protein] + L-alanine zwitterion | intracellular | 2.3.1.47 | PputW619_4839 | -
pimelyl-[acyl-carrier protein] methyl ester hydrolase | Pimelyl-[acyl-carrier protein] + methanol <-> Pimelyl-[acyl-carrier protein] methyl ester + H2O | intracellular | 3.1.1.85 | PputW619_4838 | -
glutaryl-[acp]-methyl-ester:malonyl-[acyl-carrier protein] C-acyltransferase (decarboxylating) | CO(2) + holo-[acyl-carrier protein] + 3-Ketopimeloyl-[acp] methyl ester <-> carboxyacetyl-[acyl-carrier protein] + Glutaryl-[acp] methyl ester | intracellular | 2.3.1.179, 2.3.1.41 | PputW619_3498 or PputW619_1527 | -
S-adenosyl-L-methionine:malonyl-CoA O-methyltransferase | H(+) + S-adenosyl-L-homocysteine + Malonyl-[acp] methyl ester <-> S-adenosyl-L-methionine + carboxyacetyl-[acyl-carrier protein] | intracellular | 2.1.1.197 | PputW619_4837 | -
dethiobiotin:sulfur sulfurtransferase | 2 H(+) + dethiobiotin(1-) + 2 S-adenosyl-L-methionine + 2 e(-) + a sulfur acceptor <-> biotin + 2 5'-deoxyadenosine + 2 L-methionine zwitterion | intracellular | 2.8.1.6 | PputW619_4840 | -
malonyl-[acyl-carrier protein]-methyl-ester:malonyl-[acyl-carrier protein] C-acyltransferase | CO(2) + holo-[acyl-carrier protein] + 3-Ketoglutaryl-[acp] methyl ester <-> carboxyacetyl-[acyl-carrier protein] + Malonyl-[acp] methyl ester | intracellular | 2.3.1.179, 2.3.1.41 | PputW619_3498 or PputW619_1527 | -
3-hydroxyglutaryl-[acp]-methyl-ester:NADP+ oxidoreductase | H(+) + NADPH + 3-Ketoglutaryl-[acp] methyl ester <-> NADP(+) + 3-Hydroxyglutaryl-[acp] methyl ester | intracellular | 1.1.1.100 | PputW619_1463 or PputW619_1525 or PputW619_1689 or PputW619_2844 or PputW619_4583 | -
3-hydroxyglutaryl-[acp]-methyl-ester hydro-lyase | H2O + Enoylglutaryl-[acp] methyl ester <-> 3-Hydroxyglutaryl-[acp] methyl ester | intracellular | 4.2.1.59 | PputW619_4071 | -
3-hydroxypimeloyl-[acp]-methyl-ester:NADP+ oxidoreductase | H(+) + NADPH + 3-Ketopimeloyl-[acp] methyl ester <-> NADP(+) + 3-Hydroxypimeloyl-[acp] methyl ester | intracellular | 1.1.1.100 | PputW619_1463 or PputW619_1525 or PputW619_1689 or PputW619_2844 or PputW619_4583 | -
3-hydroxypimeloyl-[acp]-methyl-ester hydro-lyase | H2O + Enoylpimeloyl-[acp] methyl ester <-> 3-Hydroxypimeloyl-[acp] methyl ester | intracellular | 4.2.1.59 | PputW619_4071 | -

Genes: PputW619_4766, PputW619_4840, PputW619_4836, MetaCyc_GHHJ_4919_MONOMER, PputW619_0480, MetaCyc_GHHJ_481_MONOMER, PputW619_4839, MetaCyc_GHHJ_4922_MONOMER, PputW619_4838, PputW619_4837, PputW619_1463, PputW619_1525, PputW619_1689, PputW619_2844, PputW619_4583, PputW619_4071, PputW619_3498, PputW619_1527

Subsystem: Biotin metabolism